One subsystem of results_no_weight_file (opencobra/cobratoolbox), a genome-scale metabolic model of Escherichia coli str. K-12 substr. MG1655: 123 reactions.
The model file names no subsystems; reactions are grouped by the subsystem or pathway that their identifiers have in BiGG, VMH, KEGG or MetaCyc, so a group may be only a fragment of its pathway.

reaction | equation | compartment | EC | gene rule | PMID
S-Adenosyl-L-methionine:3,5,7,3',4'-pentahydroxyfavone | amet + Quercetin ⇌ S-Adenosyl-L-homocysteine + 3-O-Methylquercetin | cytosol | - | - | -
S-Adenosyl-L-methionine:3',4',5,7-tetrahydroxy-3-methoxyflavone | amet + 3-O-Methylquercetin ⇌ S-Adenosyl-L-homocysteine + 3,7-Di-O-methylquercetin | cytosol | - | - | -
S-Adenosyl-L-methionine:3',4',5-trihydroxy-3,7-dimethoxyflavone | amet + 3,7-Di-O-methylquercetin ⇌ S-Adenosyl-L-homocysteine + 3,7,4'-Tri-O-methylquercetin | cytosol | - | - | -
S-Adenosyl-L-methionine:5,7,4'-trihydroxyflavone | amet + Apigenin ⇌ S-Adenosyl-L-homocysteine + Acacetin | cytosol | - | - | -
S-Adenosyl-L-methionine:5,7,3',4'-tetrahydroxyflavone | amet + Luteolin ⇌ S-Adenosyl-L-homocysteine + Chrysoeriol | cytosol | - | - | -
S-adenosyl-L-methionine:kaempferol 4'-O-methyltransferase | amet + 3,4',5,7-Tetrahydroxyflavone ⇌ S-Adenosyl-L-homocysteine + Kaempferide | cytosol | - | - | -
S-adenosyl-L-methionine:myricetin O-methyltransferase | amet + Myricetin ⇌ S-Adenosyl-L-homocysteine + Laricitrin | cytosol | - | - | -
S-adenosyl-L-methionine:myricetin O-methyltransferase | amet + Laricitrin ⇌ S-Adenosyl-L-homocysteine + Syringetin | cytosol | - | - | -
S-adenosyl-L-methionine:vitexin-2''-O-beta-L-rhamnoside | amet + Vitexin 2''-rhamnoside ⇌ S-Adenosyl-L-homocysteine + Isoswertisin 2''-rhamnoside | cytosol | - | - | -
UDPglucose:flavonol 3-O-D-glucosyltransferase | udpg + Quercetin ⇌ UDP C9H11N2O12P2 + Isotrifoliin | cytosol | - | - | -
UDP-L-rhamnose:flavonol-3-O-D-glucoside L-rhamnosyltransferase | Isotrifoliin + UDP-L-rhamnose ⇌ UDP C9H11N2O12P2 + Rutin | cytosol | - | - | -
UDP-D-xylose:flavonol-3-O-glycoside 2''-O-beta-D-xylosyltransferase | UDP-xylose + Rutin ⇌ UDP C9H11N2O12P2 + Quercetin 3-(2G-xylosylrutinoside) | cytosol | - | - | -
UDPglucose:vitexin 2''-O-beta-D-glucosyltransferase | udpg + Vitexin ⇌ UDP C9H11N2O12P2 + Flavosativaside | cytosol | - | - | -
UDPglucose:5,7,3',4'-tetrahydroxyflavone | udpg + Apigenin ⇌ UDP C9H11N2O12P2 + Cosmetin | cytosol | - | - | -
UDP-apiose:apigenin 7-O-beta-D-glucoside | UDP-apiose + Cosmetin ⇌ UDP C9H11N2O12P2 + Apiin | cytosol | - | - | -
malonyl-CoA:flavone-7-O-beta-D-glucoside 6''-O-malonyltransferase | Malonyl CoA C24H33N7O19P3S + Apiin ⇌ CoA + Malonylapiin | cytosol | - | - | -
UDPglucose:5,7,3',4'-tetrahydroxyflavone | udpg + Luteolin ⇌ UDP C9H11N2O12P2 + Luteolin 7-O-glucoside | cytosol | - | - | -
UDP-L-rhamnose:flavanone-7-O-glucoside | Luteolin 7-O-glucoside + UDP-L-rhamnose ⇌ UDP C9H11N2O12P2 + Scolymoside | cytosol | - | - | -
UDPglucuronate:luteolin 7-O-glucuronosyltransferase | UDP-D-glucuronate + Luteolin ⇌ UDP C9H11N2O12P2 + Luteolin 7-O-glucuronide | cytosol | - | - | -
UDP-glucuronate:luteolin-7-O-beta-D-glucuronide | UDP-D-glucuronate + Luteolin 7-O-glucuronide ⇌ UDP C9H11N2O12P2 + Luteolin 7-O-beta-D-diglucuronide | cytosol | - | - | -
UDP-glucuronate:luteolin-7-O-beta-D-diglucuronide | UDP-D-glucuronate + Luteolin 7-O-beta-D-diglucuronide ⇌ UDP C9H11N2O12P2 + Luteolin 7-O-[beta-D-glucuronosyl-(1->2)-beta-D-glucuronide]-4'-O-beta-D- glucuronide | cytosol | - | - | -
beta-D-glucuronoside glucuronosohydrolase | H2O + Luteolin 7-O-[beta-D-glucuronosyl-(1->2)-beta-D-glucuronide]-4'-O-beta-D- glucuronide ⇌ D-Glucuronate + Luteolin 7-O-beta-D-diglucuronide | cytosol | - | - | -
UDPglucose:isovitexin 2''-O-beta-D-glucosyltransferase | udpg + Isovitexin ⇌ UDP C9H11N2O12P2 + Isovitexin 2''-O-beta-D-glucoside | cytosol | - | - | -
UDPglucose:flavonol 3-O-D-glucosyltransferase | udpg + 3,4',5,7-Tetrahydroxyflavone ⇌ UDP C9H11N2O12P2 + Kaempferol 3-O-glucoside | cytosol | - | - | -
UDP-glucose:flavonol-3-O-glucoside 2''-O-beta-D-glucosyltransferase | udpg + Kaempferol 3-O-glucoside ⇌ UDP C9H11N2O12P2 + Sophoraflavonoloside | cytosol | - | - | -
UDP-glucose:flavonol-3-O-beta-D-glucosyl-(1->2)-beta-D-glucoside | udpg + Sophoraflavonoloside ⇌ UDP C9H11N2O12P2 + Kaempferol 3-sophorotrioside | cytosol | - | - | -
4-coumaroyl-CoA:flavonol-3-O-[beta-D-glucosyl-(1->2)-beta-D- | P coumaroyl CoA C30H38N7O18P3S1 + Kaempferol 3-sophorotrioside ⇌ CoA + Kaempferol 3-O-[6-(4-coumaroyl)-beta-D-glucosyl-(1->2)-beta-D-glucosyl-(1->2)- beta-D-glucoside] | cytosol | - | - | -
UDP-galactose:kaempferol 3-O-beta-D-galactosyltransferase | UDPgalactose + 3,4',5,7-Tetrahydroxyflavone ⇌ UDP C9H11N2O12P2 + Trifolin | cytosol | - | - | -
rxn11514 | udpg + Trifolin ⇌ UDP C9H11N2O12P2 + Kaempferol 3-O-beta-D-glucosylgalactoside | cytosol | - | - | -
UDP-glucose:flavonol-3-O-glucoside 2''-O-beta-D-glucosyltransferase | udpg + Isotrifoliin ⇌ UDP C9H11N2O12P2 + QUOSP | cytosol | - | - | -
UDP-glucose:flavonol-3-O-beta-D-glucosyl-(1->2)-beta-D-glucoside | udpg + QUOSP ⇌ UDP C9H11N2O12P2 + Quercetin 3-sophorotrioside | cytosol | - | - | -
UDP-D-xylose:flavonol-3-O-glycoside 2''-O-beta-D-xylosyltransferase | UDP-xylose + Isotrifoliin ⇌ UDP C9H11N2O12P2 + Quercetin 3-O-[beta-D-xylosyl-(1->2)-beta-D-glucoside] | cytosol | - | - | -
UDP-L-rhamnose:apigenin 7-O-beta-D-glucoside | Cosmetin + UDP-L-rhamnose ⇌ UDP C9H11N2O12P2 + Rhoifolin | cytosol | - | - | -
malonyl-CoA:flavonol-3-O-beta-D-glucoside 6''-O-malonyltransferase | Malonyl CoA C24H33N7O19P3S + Isotrifoliin ⇌ CoA + Quercetin 3-O-malonylglucoside | cytosol | - | - | -
3'-Phosphoadenylylsulfate:quercetin 3-sulfotransferase | paps + Quercetin ⇌ pap + Quercetin 3-sulfate | cytosol | - | - | -
3'-Phosphoadenylylsulfate:quercetin-3-sulfate 3'-sulfotransferase | paps + Quercetin 3-sulfate ⇌ pap + Quercetin 3,3'-bissulfate | cytosol | - | - | -
3'-Phosphoadenylylsulfate:quercetin-3,3'-bissulfate | paps + Quercetin 3,3'-bissulfate ⇌ pap + Quercetin 3,3',7-trissulfate | cytosol | - | - | -
3'-Phosphoadenylylsulfate:quercetin-3-sulfate 4'-sulfotransferase | paps + Quercetin 3-sulfate ⇌ pap + Quercetin 3,4'-bissulfate | cytosol | - | - | -
3'-phosphoadenylyl-sulfate:quercetin-3,3'-bissulfate | paps + Quercetin 3,4'-bissulfate ⇌ pap + Quercetin 3,4',7-trissulfate | cytosol | - | - | -
rxn04638 | Vitexin ⇌ Vitexin 2''-rhamnoside | cytosol | - | - | -
rxn04640 | Apigenin ⇌ Isovitexin | cytosol | - | - | -
S-Adenosyl-L-methionine:3,5,7,3',4'-pentahydroxyfavone | amet + Quercetin ⇌ S-Adenosyl-L-homocysteine + 3-O-Methylquercetin | extracellular space | - | - | -
S-Adenosyl-L-methionine:3',4',5,7-tetrahydroxy-3-methoxyflavone | amet + 3-O-Methylquercetin ⇌ S-Adenosyl-L-homocysteine + 3,7-Di-O-methylquercetin | extracellular space | - | - | -
S-Adenosyl-L-methionine:3',4',5-trihydroxy-3,7-dimethoxyflavone | amet + 3,7-Di-O-methylquercetin ⇌ S-Adenosyl-L-homocysteine + 3,7,4'-Tri-O-methylquercetin | extracellular space | - | - | -
S-Adenosyl-L-methionine:5,7,4'-trihydroxyflavone | amet + Apigenin ⇌ S-Adenosyl-L-homocysteine + Acacetin | extracellular space | - | - | -
S-Adenosyl-L-methionine:5,7,3',4'-tetrahydroxyflavone | amet + Luteolin ⇌ S-Adenosyl-L-homocysteine + Chrysoeriol | extracellular space | - | - | -
S-adenosyl-L-methionine:kaempferol 4'-O-methyltransferase | amet + 3,4',5,7-Tetrahydroxyflavone ⇌ S-Adenosyl-L-homocysteine + Kaempferide | extracellular space | - | - | -
S-adenosyl-L-methionine:myricetin O-methyltransferase | amet + Myricetin ⇌ S-Adenosyl-L-homocysteine + Laricitrin | extracellular space | - | - | -
S-adenosyl-L-methionine:myricetin O-methyltransferase | amet + Laricitrin ⇌ S-Adenosyl-L-homocysteine + Syringetin | extracellular space | - | - | -
S-adenosyl-L-methionine:vitexin-2''-O-beta-L-rhamnoside | amet + Vitexin 2''-rhamnoside ⇌ S-Adenosyl-L-homocysteine + Isoswertisin 2''-rhamnoside | extracellular space | - | - | -
UDPglucose:flavonol 3-O-D-glucosyltransferase | udpg + Quercetin ⇌ UDP C9H11N2O12P2 + Isotrifoliin | extracellular space | - | - | -
UDP-L-rhamnose:flavonol-3-O-D-glucoside L-rhamnosyltransferase | Isotrifoliin + UDP-L-rhamnose ⇌ UDP C9H11N2O12P2 + Rutin | extracellular space | - | - | -
UDP-D-xylose:flavonol-3-O-glycoside 2''-O-beta-D-xylosyltransferase | UDP-xylose + Rutin ⇌ UDP C9H11N2O12P2 + Quercetin 3-(2G-xylosylrutinoside) | extracellular space | - | - | -
UDPglucose:vitexin 2''-O-beta-D-glucosyltransferase | udpg + Vitexin ⇌ UDP C9H11N2O12P2 + Flavosativaside | extracellular space | - | - | -
UDPglucose:5,7,3',4'-tetrahydroxyflavone | udpg + Apigenin ⇌ UDP C9H11N2O12P2 + Cosmetin | extracellular space | - | - | -
UDP-apiose:apigenin 7-O-beta-D-glucoside | UDP-apiose + Cosmetin ⇌ UDP C9H11N2O12P2 + Apiin | extracellular space | - | - | -
malonyl-CoA:flavone-7-O-beta-D-glucoside 6''-O-malonyltransferase | Malonyl CoA C24H33N7O19P3S + Apiin ⇌ CoA + Malonylapiin | extracellular space | - | - | -
UDPglucose:5,7,3',4'-tetrahydroxyflavone | udpg + Luteolin ⇌ UDP C9H11N2O12P2 + Luteolin 7-O-glucoside | extracellular space | - | - | -
UDP-L-rhamnose:flavanone-7-O-glucoside | Luteolin 7-O-glucoside + UDP-L-rhamnose ⇌ UDP C9H11N2O12P2 + Scolymoside | extracellular space | - | - | -
UDPglucuronate:luteolin 7-O-glucuronosyltransferase | UDP-D-glucuronate + Luteolin ⇌ UDP C9H11N2O12P2 + Luteolin 7-O-glucuronide | extracellular space | - | - | -
UDP-glucuronate:luteolin-7-O-beta-D-glucuronide | UDP-D-glucuronate + Luteolin 7-O-glucuronide ⇌ UDP C9H11N2O12P2 + Luteolin 7-O-beta-D-diglucuronide | extracellular space | - | - | -
UDP-glucuronate:luteolin-7-O-beta-D-diglucuronide | UDP-D-glucuronate + Luteolin 7-O-beta-D-diglucuronide ⇌ UDP C9H11N2O12P2 + Luteolin 7-O-[beta-D-glucuronosyl-(1->2)-beta-D-glucuronide]-4'-O-beta-D- glucuronide | extracellular space | - | - | -
beta-D-glucuronoside glucuronosohydrolase | H2O + Luteolin 7-O-[beta-D-glucuronosyl-(1->2)-beta-D-glucuronide]-4'-O-beta-D- glucuronide ⇌ D-Glucuronate + Luteolin 7-O-beta-D-diglucuronide | extracellular space | - | - | -
UDPglucose:isovitexin 2''-O-beta-D-glucosyltransferase | udpg + Isovitexin ⇌ UDP C9H11N2O12P2 + Isovitexin 2''-O-beta-D-glucoside | extracellular space | - | - | -
UDPglucose:flavonol 3-O-D-glucosyltransferase | udpg + 3,4',5,7-Tetrahydroxyflavone ⇌ UDP C9H11N2O12P2 + Kaempferol 3-O-glucoside | extracellular space | - | - | -
UDP-glucose:flavonol-3-O-glucoside 2''-O-beta-D-glucosyltransferase | udpg + Kaempferol 3-O-glucoside ⇌ UDP C9H11N2O12P2 + Sophoraflavonoloside | extracellular space | - | - | -
UDP-glucose:flavonol-3-O-beta-D-glucosyl-(1->2)-beta-D-glucoside | udpg + Sophoraflavonoloside ⇌ UDP C9H11N2O12P2 + Kaempferol 3-sophorotrioside | extracellular space | - | - | -
4-coumaroyl-CoA:flavonol-3-O-[beta-D-glucosyl-(1->2)-beta-D- | P coumaroyl CoA C30H38N7O18P3S1 + Kaempferol 3-sophorotrioside ⇌ CoA + Kaempferol 3-O-[6-(4-coumaroyl)-beta-D-glucosyl-(1->2)-beta-D-glucosyl-(1->2)- beta-D-glucoside] | extracellular space | - | - | -
UDP-galactose:kaempferol 3-O-beta-D-galactosyltransferase | UDPgalactose + 3,4',5,7-Tetrahydroxyflavone ⇌ UDP C9H11N2O12P2 + Trifolin | extracellular space | - | - | -
rxn11514 | udpg + Trifolin ⇌ UDP C9H11N2O12P2 + Kaempferol 3-O-beta-D-glucosylgalactoside | extracellular space | - | - | -
UDP-glucose:flavonol-3-O-glucoside 2''-O-beta-D-glucosyltransferase | udpg + Isotrifoliin ⇌ UDP C9H11N2O12P2 + QUOSP | extracellular space | - | - | -
UDP-glucose:flavonol-3-O-beta-D-glucosyl-(1->2)-beta-D-glucoside | udpg + QUOSP ⇌ UDP C9H11N2O12P2 + Quercetin 3-sophorotrioside | extracellular space | - | - | -
UDP-D-xylose:flavonol-3-O-glycoside 2''-O-beta-D-xylosyltransferase | UDP-xylose + Isotrifoliin ⇌ UDP C9H11N2O12P2 + Quercetin 3-O-[beta-D-xylosyl-(1->2)-beta-D-glucoside] | extracellular space | - | - | -
UDP-L-rhamnose:apigenin 7-O-beta-D-glucoside | Cosmetin + UDP-L-rhamnose ⇌ UDP C9H11N2O12P2 + Rhoifolin | extracellular space | - | - | -
malonyl-CoA:flavonol-3-O-beta-D-glucoside 6''-O-malonyltransferase | Malonyl CoA C24H33N7O19P3S + Isotrifoliin ⇌ CoA + Quercetin 3-O-malonylglucoside | extracellular space | - | - | -
3'-Phosphoadenylylsulfate:quercetin 3-sulfotransferase | paps + Quercetin ⇌ pap + Quercetin 3-sulfate | extracellular space | - | - | -
3'-Phosphoadenylylsulfate:quercetin-3-sulfate 3'-sulfotransferase | paps + Quercetin 3-sulfate ⇌ pap + Quercetin 3,3'-bissulfate | extracellular space | - | - | -
3'-Phosphoadenylylsulfate:quercetin-3,3'-bissulfate | paps + Quercetin 3,3'-bissulfate ⇌ pap + Quercetin 3,3',7-trissulfate | extracellular space | - | - | -
3'-Phosphoadenylylsulfate:quercetin-3-sulfate 4'-sulfotransferase | paps + Quercetin 3-sulfate ⇌ pap + Quercetin 3,4'-bissulfate | extracellular space | - | - | -
3'-phosphoadenylyl-sulfate:quercetin-3,3'-bissulfate | paps + Quercetin 3,4'-bissulfate ⇌ pap + Quercetin 3,4',7-trissulfate | extracellular space | - | - | -
rxn04638 | Vitexin ⇌ Vitexin 2''-rhamnoside | extracellular space | - | - | -
rxn04640 | Apigenin ⇌ Isovitexin | extracellular space | - | - | -
S-Adenosyl-L-methionine:3,5,7,3',4'-pentahydroxyfavone | amet + Quercetin ⇌ S-Adenosyl-L-homocysteine + 3-O-Methylquercetin | periplasm | - | - | -
S-Adenosyl-L-methionine:3',4',5,7-tetrahydroxy-3-methoxyflavone | amet + 3-O-Methylquercetin ⇌ S-Adenosyl-L-homocysteine + 3,7-Di-O-methylquercetin | periplasm | - | - | -
S-Adenosyl-L-methionine:3',4',5-trihydroxy-3,7-dimethoxyflavone | amet + 3,7-Di-O-methylquercetin ⇌ S-Adenosyl-L-homocysteine + 3,7,4'-Tri-O-methylquercetin | periplasm | - | - | -
S-Adenosyl-L-methionine:5,7,4'-trihydroxyflavone | amet + Apigenin ⇌ S-Adenosyl-L-homocysteine + Acacetin | periplasm | - | - | -
S-Adenosyl-L-methionine:5,7,3',4'-tetrahydroxyflavone | amet + Luteolin ⇌ S-Adenosyl-L-homocysteine + Chrysoeriol | periplasm | - | - | -
S-adenosyl-L-methionine:kaempferol 4'-O-methyltransferase | amet + 3,4',5,7-Tetrahydroxyflavone ⇌ S-Adenosyl-L-homocysteine + Kaempferide | periplasm | - | - | -
S-adenosyl-L-methionine:myricetin O-methyltransferase | amet + Myricetin ⇌ S-Adenosyl-L-homocysteine + Laricitrin | periplasm | - | - | -
S-adenosyl-L-methionine:myricetin O-methyltransferase | amet + Laricitrin ⇌ S-Adenosyl-L-homocysteine + Syringetin | periplasm | - | - | -
S-adenosyl-L-methionine:vitexin-2''-O-beta-L-rhamnoside | amet + Vitexin 2''-rhamnoside ⇌ S-Adenosyl-L-homocysteine + Isoswertisin 2''-rhamnoside | periplasm | - | - | -
UDPglucose:flavonol 3-O-D-glucosyltransferase | udpg + Quercetin ⇌ UDP C9H11N2O12P2 + Isotrifoliin | periplasm | - | - | -
UDP-L-rhamnose:flavonol-3-O-D-glucoside L-rhamnosyltransferase | Isotrifoliin + UDP-L-rhamnose ⇌ UDP C9H11N2O12P2 + Rutin | periplasm | - | - | -
UDP-D-xylose:flavonol-3-O-glycoside 2''-O-beta-D-xylosyltransferase | UDP-xylose + Rutin ⇌ UDP C9H11N2O12P2 + Quercetin 3-(2G-xylosylrutinoside) | periplasm | - | - | -
UDPglucose:vitexin 2''-O-beta-D-glucosyltransferase | udpg + Vitexin ⇌ UDP C9H11N2O12P2 + Flavosativaside | periplasm | - | - | -
UDPglucose:5,7,3',4'-tetrahydroxyflavone | udpg + Apigenin ⇌ UDP C9H11N2O12P2 + Cosmetin | periplasm | - | - | -
UDP-apiose:apigenin 7-O-beta-D-glucoside | UDP-apiose + Cosmetin ⇌ UDP C9H11N2O12P2 + Apiin | periplasm | - | - | -
malonyl-CoA:flavone-7-O-beta-D-glucoside 6''-O-malonyltransferase | Malonyl CoA C24H33N7O19P3S + Apiin ⇌ CoA + Malonylapiin | periplasm | - | - | -
UDPglucose:5,7,3',4'-tetrahydroxyflavone | udpg + Luteolin ⇌ UDP C9H11N2O12P2 + Luteolin 7-O-glucoside | periplasm | - | - | -
UDP-L-rhamnose:flavanone-7-O-glucoside | Luteolin 7-O-glucoside + UDP-L-rhamnose ⇌ UDP C9H11N2O12P2 + Scolymoside | periplasm | - | - | -
UDPglucuronate:luteolin 7-O-glucuronosyltransferase | UDP-D-glucuronate + Luteolin ⇌ UDP C9H11N2O12P2 + Luteolin 7-O-glucuronide | periplasm | - | - | -
UDP-glucuronate:luteolin-7-O-beta-D-glucuronide | UDP-D-glucuronate + Luteolin 7-O-glucuronide ⇌ UDP C9H11N2O12P2 + Luteolin 7-O-beta-D-diglucuronide | periplasm | - | - | -
UDP-glucuronate:luteolin-7-O-beta-D-diglucuronide | UDP-D-glucuronate + Luteolin 7-O-beta-D-diglucuronide ⇌ UDP C9H11N2O12P2 + Luteolin 7-O-[beta-D-glucuronosyl-(1->2)-beta-D-glucuronide]-4'-O-beta-D- glucuronide | periplasm | - | - | -
beta-D-glucuronoside glucuronosohydrolase | H2O + Luteolin 7-O-[beta-D-glucuronosyl-(1->2)-beta-D-glucuronide]-4'-O-beta-D- glucuronide ⇌ D-Glucuronate + Luteolin 7-O-beta-D-diglucuronide | periplasm | - | - | -
UDPglucose:isovitexin 2''-O-beta-D-glucosyltransferase | udpg + Isovitexin ⇌ UDP C9H11N2O12P2 + Isovitexin 2''-O-beta-D-glucoside | periplasm | - | - | -
UDPglucose:flavonol 3-O-D-glucosyltransferase | udpg + 3,4',5,7-Tetrahydroxyflavone ⇌ UDP C9H11N2O12P2 + Kaempferol 3-O-glucoside | periplasm | - | - | -
UDP-glucose:flavonol-3-O-glucoside 2''-O-beta-D-glucosyltransferase | udpg + Kaempferol 3-O-glucoside ⇌ UDP C9H11N2O12P2 + Sophoraflavonoloside | periplasm | - | - | -
UDP-glucose:flavonol-3-O-beta-D-glucosyl-(1->2)-beta-D-glucoside | udpg + Sophoraflavonoloside ⇌ UDP C9H11N2O12P2 + Kaempferol 3-sophorotrioside | periplasm | - | - | -
4-coumaroyl-CoA:flavonol-3-O-[beta-D-glucosyl-(1->2)-beta-D- | P coumaroyl CoA C30H38N7O18P3S1 + Kaempferol 3-sophorotrioside ⇌ CoA + Kaempferol 3-O-[6-(4-coumaroyl)-beta-D-glucosyl-(1->2)-beta-D-glucosyl-(1->2)- beta-D-glucoside] | periplasm | - | - | -
UDP-galactose:kaempferol 3-O-beta-D-galactosyltransferase | UDPgalactose + 3,4',5,7-Tetrahydroxyflavone ⇌ UDP C9H11N2O12P2 + Trifolin | periplasm | - | - | -
rxn11514 | udpg + Trifolin ⇌ UDP C9H11N2O12P2 + Kaempferol 3-O-beta-D-glucosylgalactoside | periplasm | - | - | -
UDP-glucose:flavonol-3-O-glucoside 2''-O-beta-D-glucosyltransferase | udpg + Isotrifoliin ⇌ UDP C9H11N2O12P2 + QUOSP | periplasm | - | - | -
UDP-glucose:flavonol-3-O-beta-D-glucosyl-(1->2)-beta-D-glucoside | udpg + QUOSP ⇌ UDP C9H11N2O12P2 + Quercetin 3-sophorotrioside | periplasm | - | - | -
UDP-D-xylose:flavonol-3-O-glycoside 2''-O-beta-D-xylosyltransferase | UDP-xylose + Isotrifoliin ⇌ UDP C9H11N2O12P2 + Quercetin 3-O-[beta-D-xylosyl-(1->2)-beta-D-glucoside] | periplasm | - | - | -
UDP-L-rhamnose:apigenin 7-O-beta-D-glucoside | Cosmetin + UDP-L-rhamnose ⇌ UDP C9H11N2O12P2 + Rhoifolin | periplasm | - | - | -
malonyl-CoA:flavonol-3-O-beta-D-glucoside 6''-O-malonyltransferase | Malonyl CoA C24H33N7O19P3S + Isotrifoliin ⇌ CoA + Quercetin 3-O-malonylglucoside | periplasm | - | - | -
3'-Phosphoadenylylsulfate:quercetin 3-sulfotransferase | paps + Quercetin ⇌ pap + Quercetin 3-sulfate | periplasm | - | - | -
3'-Phosphoadenylylsulfate:quercetin-3-sulfate 3'-sulfotransferase | paps + Quercetin 3-sulfate ⇌ pap + Quercetin 3,3'-bissulfate | periplasm | - | - | -
3'-Phosphoadenylylsulfate:quercetin-3,3'-bissulfate | paps + Quercetin 3,3'-bissulfate ⇌ pap + Quercetin 3,3',7-trissulfate | periplasm | - | - | -
3'-Phosphoadenylylsulfate:quercetin-3-sulfate 4'-sulfotransferase | paps + Quercetin 3-sulfate ⇌ pap + Quercetin 3,4'-bissulfate | periplasm | - | - | -
3'-phosphoadenylyl-sulfate:quercetin-3,3'-bissulfate | paps + Quercetin 3,4'-bissulfate ⇌ pap + Quercetin 3,4',7-trissulfate | periplasm | - | - | -
rxn04638 | Vitexin ⇌ Vitexin 2''-rhamnoside | periplasm | - | - | -
rxn04640 | Apigenin ⇌ Isovitexin | periplasm | - | - | -

Subsystem: Flavone and flavonol biosynthesis